# Glycerolipid metabolism - Mycoplasmopsis bovis CQ-W70
KEGG pathway mbq00561
Organism: Mycoplasmopsis bovis CQ-W70 (Prokaryotes > Bacteria > Mycoplasmatota > Mycoplasmopsis)
The steps and any description are KEGG's general ones. This genome's genes are matched to them by orthology.
Only part of this genome's gene assignments is listed here.
Class: Metabolism > Lipid metabolism

Reactions
* Glycerol => sn-Glycerol 3-phosphate. ATP + Glycerol <=> ADP + sn-Glycerol 3-phosphate (R00847, EC 2.7.1.30). Catalysed by glycerol kinase: glpK (K668_01530).
* Acyl-[acyl-carrier protein] => Acyl phosphate. Acyl-[acyl-carrier protein] + Orthophosphate <=> Acyl phosphate + Acyl-carrier protein (R12240, EC 2.3.1.274). Catalysed by phosphate acyltransferase: K668_01565.
